One subsystem of Genome-scale model of Yarrowia lipolytica (edkerk/YarrowiaLipolytica-GEM), a genome-scale metabolic model of an organism or community that the file does not name: 3 reactions.

reaction | equation | compartment | EC | gene rule | PMID
aldehyde dehydrogenase (3-aminopropanal, NAD) | H2O + NAD + 3-aminopropanal -> 2 H+ + NADH + beta-alanine | cytoplasm | 1.2.1.3 | - | -
deoxyhypusine synthase, cytosolic/mitochondrial | H2O [cytoplasm] + spermidine [cytoplasm] + ubiquinone-6 [mitochondrion] -> 4-aminobutanal [cytoplasm] + trimethylenediamine [cytoplasm] + ubiquinol-6 [mitochondrion] | several | 1.5.99.6 | - | -
L-aspartate 1-carboxy-lyase (beta-alanine-forming) | H+ + L-aspartate -> CO2 + beta-alanine | cytoplasm | 4.1.1.15 | - | -

Subsystem: beta-Alanine metabolism